One subsystem of 645512.3 (emmamglass/ProbioticsAndWomensHealth), a genome-scale metabolic model of Jonquetella anthropi E3_33 E1: 13 reactions and 11 genes.
The model file names no subsystems; reactions are grouped by the subsystem or pathway that their identifiers have in BiGG, VMH, KEGG or MetaCyc, so a group may be only a fragment of its pathway.
Gene identifiers with a prefix, such as tli:Tlie_1136, appear to be sequence matches in KEGG and can belong to other species.

- 4--cytidine5-diphospho-2-C-methyl-D-erythritol + ATP <-> 2-phospho-4--cytidine5-diphospho-2-C-methyl-D-erythritol + ADP + H+ in the cytosol. Cdp-Me Kinase (EC 2.7.1.148), encoded by tli:Tlie_1136.
- CMP + 2-C-methyl-D-erythritol2-4-cyclodiphosphate -> 2-phospho-4--cytidine5-diphospho-2-C-methyl-D-erythritol in the cytosol. 2-C-methyl-D-erythritol 2,4-cyclodiphosphate synthase (EC 4.6.1.12), encoded by sbr:SY1_21340.
- 2 H+ + 2-C-methyl-D-erythritol2-4-cyclodiphosphate + 2 Reducedferredoxin <-> H2O + 1-Hydroxy-2-methyl-2-butenyl 4-diphosphate + 2 Oxidizedferredoxin in the cytosol. (E)-4-hydroxy-3-methylbut-2-en-1-yl-diphosphate:oxidized ferredoxin (EC 1.17.7.1), encoded by aco:Amico_0871.
- 1-Hydroxy-2-methyl-2-butenyl 4-diphosphate + NADH + H+ -> DMAPP + H2O + NAD in the cytosol. (E)-4-hydroxy-3-methylbut-2-en-1-yl diphosphate reductase (EC 1.17.1.2), encoded by piv:NCTC13079_00754 or sth:STH1670 or aco:Amico_1024.
- Isopentenyldiphosphate + DMAPP -> PPi + H+ + Geranyldiphosphate in the cytosol. (2E,6E)-farnesyl diphosphate synthetase (EC 2.5.1.1), encoded by aco:Amico_0851.
- Geranyldiphosphate + Isopentenyldiphosphate -> PPi + H+ + Farnesyldiphosphate in the cytosol. (2E,6E)-farnesyl diphosphate synthase (EC 2.5.1.10), encoded by aco:Amico_0851.
- Farnesyldiphosphate + 4 Isopentenyldiphosphate -> all-trans-Heptaprenyl diphosphate + 4 PPi + 4 H+ in the cytosol. Heppp Synthase (EC 2.5.1.30), encoded by cpor:BED41_01635 or sth:STH903.
- Isopentenyldiphosphate + Farnesyldiphosphate -> Geranylgeranyl diphosphate + PPi + H+ in the cytosol. Trans,Trans-Farnesyl-Diphosphate:Isopentenyl-Diphosphate Farnesyltranstransferase (EC 2.5.1.29), encoded by aco:Amico_0851.
- NADPH + H+ + 1-Hydroxy-2-methyl-2-butenyl 4-diphosphate -> Isopentenyldiphosphate + H2O + NADP in the cytosol. (E)-4-hydroxy-3-methylbut-2-en-1-yl diphosphate reductase (EC 1.17.1.2), encoded by piv:NCTC13079_00754 or sth:STH1670 or aco:Amico_1024.
- trans,trans,cis-Geranylgeranyl diphosphate + 7 Isopentenyldiphosphate -> 7 PPi + 7 H+ + Bactoprenyl diphosphate in the cytosol. Di-Trans,Poly-Cis-Decaprenyl-Diphosphate:Isopentenyl-Diphosphate (EC 2.5.1.31), encoded by aco:Amico_0875.
- Isopentenyl phosphate + ATP + H+ <-> ADP + Isopentenyldiphosphate in the cytosol. Isopentenyl Phosphate Kinase (EC 2.7.4.-, 2.7.4.26), no gene assigned.
- 2-C-methyl-D-erythritol4-phosphate + NADP <-> NADPH + H+ + 1-deoxy-D-xylulose5-phosphate in the cytosol. 1-Deoxy-D-xylulose-5-phosphate isomeroreductase (EC 1.1.1.267), encoded by sbr:SY1_11250.
- 2 NADP + CoA + Mevalonic acid <-> HMG-CoA + 2 NADPH + 2 H+ in the cytosol. (R)-Mevalonate:NADP+ oxidoreductase (CoA acylating) (EC 1.1.1.34), no gene assigned.

Subsystem: Terpenoid backbone biosynthesis